A KEGG organism pathway
Organism: Antechinus flavipes (yellow-footed antechinus) (Eukaryotes > Animals > Mammals > other Metatheria)
The steps and any description are KEGG's general ones. This genome's genes are matched to them by orthology.

[Reaction sequence 1]
Step 1: beta-D-Glucose 6-phosphate <=> D-Glucono-1,5-lactone 6-phosphate. beta-D-Glucose 6-phosphate + NADP+ <=> D-Glucono-1,5-lactone 6-phosphate + NADPH + H+ (R02736, EC 1.1.1.363, 1.1.1.49). Catalysed by glucose-6-phosphate 1-dehydrogenase: G6PD (127542291). Alternatively: beta-D-Glucose 6-phosphate + NAD+ <=> D-Glucono-1,5-lactone 6-phosphate + NADH + H+ (R10907, EC 1.1.1.363). Catalysed by glucose-6-phosphate 1-dehydrogenase: G6PD.
Step 2: D-Glucono-1,5-lactone 6-phosphate <=> 6-Phospho-D-gluconate. D-Glucono-1,5-lactone 6-phosphate + H2O <=> 6-Phospho-D-gluconate (R02035, EC 3.1.1.31). Catalysed by 6-phosphogluconolactonase: PGLS (127544685).
Step 3: 6-Phospho-D-gluconate <=> D-Ribulose 5-phosphate. 6-Phospho-D-gluconate + NADP+ <=> D-Ribulose 5-phosphate + CO2 + NADPH + H+ (R01528, EC 1.1.1.44). Catalysed by 6-phosphogluconate dehydrogenase: PGD (127555890). Alternatively: 6-Phospho-D-gluconate + NAD+ <=> D-Ribulose 5-phosphate + CO2 + NADH + H+ (R10221, EC 1.1.1.343). Catalysed by 6-phosphogluconate dehydrogenase: PGD.
Step 4: D-Ribulose 5-phosphate <=> D-Xylulose 5-phosphate (R01529, EC 5.1.3.1). Catalysed by ribulose-phosphate 3-epimerase: RPE (127553156).
Step 5: From the product of step 3: D-Ribulose 5-phosphate <=> D-Ribose 5-phosphate. D-Ribose 5-phosphate <=> D-Ribulose 5-phosphate (R01056, EC 5.3.1.6). Catalysed by ribose 5-phosphate isomerase A: RPIA (127547481).
Step 6: D-Ribose 5-phosphate + D-Xylulose 5-phosphate <=> Sedoheptulose 7-phosphate + D-Glyceraldehyde 3-phosphate. Sedoheptulose 7-phosphate + D-Glyceraldehyde 3-phosphate <=> D-Ribose 5-phosphate + D-Xylulose 5-phosphate (R01641, EC 2.2.1.1). Catalysed by transketolase: TKTL1 (127542511).
Step 7: Sedoheptulose 7-phosphate + D-Glyceraldehyde 3-phosphate <=> D-Erythrose 4-phosphate + D-Fructose 6-phosphate (R08575, EC 2.2.1.2). Catalysed by transaldolase: TALDO1 (127539848).
Step 8: D-Erythrose 4-phosphate + D-Xylulose 5-phosphate <=> D-Fructose 6-phosphate + D-Glyceraldehyde 3-phosphate. D-Fructose 6-phosphate + D-Glyceraldehyde 3-phosphate <=> D-Erythrose 4-phosphate + D-Xylulose 5-phosphate (R01067, EC 2.2.1.1). Catalysed by transketolase: TKTL1.
Step 9: D-Fructose 6-phosphate <=> alpha-D-Glucose 6-phosphate. alpha-D-Glucose 6-phosphate <=> D-Fructose 6-phosphate (R13199, EC 5.3.1.9). Catalysed by glucose-6-phosphate isomerase: GPI (127550621).
Step 10: alpha-D-Glucose 6-phosphate <=> beta-D-Glucose 6-phosphate (R02739, EC 5.3.1.9). Catalysed by glucose-6-phosphate isomerase: GPI.

[Reaction sequence 2 (genes listed for only part of it)]
Step 1: CO2 + D-Ribulose 1,5-bisphosphate <=> 3-Phospho-D-glycerate. Reaction R00024. No gene is listed for this step.
Step 2: 3-Phospho-D-glycerate <=> 3-Phospho-D-glyceroyl phosphate. ATP + 3-Phospho-D-glycerate <=> ADP + 3-Phospho-D-glyceroyl phosphate (R01512, EC 2.7.2.3). Catalysed by phosphoglycerate kinase: PGK1 (127543079), 127562014.
Step 3: 3-Phospho-D-glyceroyl phosphate <=> D-Glyceraldehyde 3-phosphate. D-Glyceraldehyde 3-phosphate + Orthophosphate + NAD+ <=> 3-Phospho-D-glyceroyl phosphate + NADH + H+ (R01061, EC 1.2.1.12). Catalysed by glyceraldehyde 3-phosphate dehydrogenase (phosphorylating): GAPDH (127538410), 127540667, 127552978, 127560948, 127562011.
Step 4: D-Glyceraldehyde 3-phosphate <=> Glycerone phosphate (R01015, EC 5.3.1.1). Catalysed by triosephosphate isomerase (TIM): TPI1 (127539240), 127555973.
Step 5: D-Glyceraldehyde 3-phosphate + Glycerone phosphate <=> D-Fructose 1,6-bisphosphate. D-Fructose 1,6-bisphosphate <=> Glycerone phosphate + D-Glyceraldehyde 3-phosphate (R01068, EC 4.1.2.13). Catalysed by fructose-bisphosphate aldolase, class I: 127539483, 127542881, 127552967, ALDOB (127554779), ALDOA (127556093), ALDOC (127558925).
Step 6: D-Fructose 1,6-bisphosphate <=> D-Fructose 6-phosphate. D-Fructose 1,6-bisphosphate + H2O <=> D-Fructose 6-phosphate + Orthophosphate (R00762, EC 3.1.3.11). Catalysed by fructose-1,6-bisphosphatase I: 127544019, 127548047, FBP2 (127561719), FBP1 (127561726).
Step 7: D-Fructose 6-phosphate + D-Glyceraldehyde 3-phosphate <=> D-Erythrose 4-phosphate + D-Xylulose 5-phosphate. Reaction R01067 (TKTL1), as in step 8 of reaction sequence 1.
Step 8: D-Erythrose 4-phosphate + Glycerone phosphate <=> Sedoheptulose 1,7-bisphosphate. Sedoheptulose 1,7-bisphosphate <=> Glycerone phosphate + D-Erythrose 4-phosphate (R01829, EC 4.1.2.13). Catalysed by fructose-bisphosphate aldolase, class I: 127539483, 127542881, 127552967, ALDOB, ALDOA, ALDOC.
Step 9: From the product of step 7: D-Erythrose 4-phosphate + D-Fructose 6-phosphate <=> Sedoheptulose 7-phosphate + D-Glyceraldehyde 3-phosphate. Reaction R08575 (TALDO1), as in step 7 of reaction sequence 1.
Step 10: From the product of step 8: Sedoheptulose 1,7-bisphosphate <=> Sedoheptulose 7-phosphate. Reaction R01845. No gene is listed for this step.
Step 11: Sedoheptulose 7-phosphate + D-Glyceraldehyde 3-phosphate <=> D-Ribose 5-phosphate + D-Xylulose 5-phosphate. Reaction R01641 (TKTL1), as in step 6 of reaction sequence 1.
Step 12: D-Ribose 5-phosphate <=> D-Ribulose 5-phosphate. Reaction R01056 (RPIA), as in step 5 of reaction sequence 1.
Step 13: From the product of step 11: D-Xylulose 5-phosphate <=> D-Ribulose 5-phosphate. Reaction R01529 (RPE), as in step 4 of reaction sequence 1.
Step 14: D-Ribulose 5-phosphate <=> D-Ribulose 1,5-bisphosphate. Reaction R01523. No gene is listed for this step.

[Further reactions]
- Acetyl-CoA <=> Malonyl-CoA. ATP + Acetyl-CoA + HCO3- <=> ADP + Orthophosphate + Malonyl-CoA (R00742, EC 6.4.1.2). Catalysed by acetyl-CoA carboxylase / biotin carboxylase 2: ACACB (127545590); acetyl-CoA carboxylase / biotin carboxylase 1: ACACA (127559918).
- 3-Hydroxypropionyl-CoA <=> Propenoyl-CoA. 3-Hydroxypropionyl-CoA <=> Propenoyl-CoA + H2O (R03045, EC 4.2.1.17). Catalysed by enoyl-CoA hydratase / 3-hydroxyacyl-CoA dehydrogenase / 3,2-trans-enoyl-CoA isomerase: EHHADH (127563515); enoyl-CoA hydratase / long-chain 3-hydroxyacyl-CoA dehydrogenase: HADHA (127548772).
- Propanoyl-CoA <=> (S)-Methylmalonyl-CoA. ATP + Propanoyl-CoA + HCO3- <=> ADP + Orthophosphate + (S)-Methylmalonyl-CoA (R01859, EC 6.4.1.3). Catalysed by propionyl-CoA carboxylase alpha subunit: PCCA (127553412); propionyl-CoA carboxylase beta subunit: PCCB (127554228).
- (S)-Methylmalonyl-CoA <=> (R)-Methylmalonyl-CoA. (R)-Methylmalonyl-CoA <=> (S)-Methylmalonyl-CoA (R02765, EC 5.1.99.1). Catalysed by methylmalonyl-CoA/ethylmalonyl-CoA epimerase: MCEE (127551322).
- (R)-Methylmalonyl-CoA <=> Succinyl-CoA (R00833, EC 5.4.99.2). Catalysed by methylmalonyl-CoA mutase: MMUT (127561832).
- Succinate <=> Fumarate. Quinone + Succinate <=> Hydroquinone + Fumarate (R02164, EC 1.3.5.1). Catalysed by succinate dehydrogenase (ubiquinone) flavoprotein subunit: SDHA (127543575); succinate dehydrogenase (ubiquinone) iron-sulfur subunit: SDHB (127555810); succinate dehydrogenase (ubiquinone) cytochrome b560 subunit: SDHC (127562493); succinate dehydrogenase (ubiquinone) membrane anchor subunit: SDHD (127554993).
- Fumarate <=> (S)-Malate. (S)-Malate <=> Fumarate + H2O (R01082, EC 4.2.1.2). Catalysed by fumarate hydratase, class II: FH (127559605).
- Crotonoyl-CoA <=> (S)-3-Hydroxybutanoyl-CoA. (S)-3-Hydroxybutanoyl-CoA <=> Crotonoyl-CoA + H2O (R03026, EC 4.2.1.17). Catalysed by enoyl-CoA hydratase / 3-hydroxyacyl-CoA dehydrogenase / 3,2-trans-enoyl-CoA isomerase: EHHADH; enoyl-CoA hydratase / long-chain 3-hydroxyacyl-CoA dehydrogenase: HADHA.
- (S)-3-Hydroxybutanoyl-CoA <=> Acetoacetyl-CoA. (S)-3-Hydroxybutanoyl-CoA + NAD+ <=> Acetoacetyl-CoA + NADH + H+ (R01975, EC 1.1.1.35). Catalysed by 3-hydroxyacyl-CoA dehydrogenase: HADH (127540771); enoyl-CoA hydratase / 3-hydroxyacyl-CoA dehydrogenase / 3,2-trans-enoyl-CoA isomerase: EHHADH.
- Acetoacetyl-CoA <=> Acetyl-CoA. 2 Acetyl-CoA <=> CoA + Acetoacetyl-CoA (R00238, EC 2.3.1.9). Catalysed by acetyl-CoA C-acetyltransferase: ACAT1 (127554956), ACAT2 (127562380).
- Pyruvate <=> Oxaloacetate. ATP + Pyruvate + HCO3- <=> ADP + Orthophosphate + Oxaloacetate (R00344, EC 6.4.1.1). Catalysed by pyruvate carboxylase: PC (127541890).
- Oxaloacetate <=> (S)-Malate. (S)-Malate + NAD+ <=> Oxaloacetate + NADH + H+ (R00342, EC 1.1.1.37). Catalysed by malate dehydrogenase: MDH1 (127548129); malate dehydrogenase: MDH2 (127558658).
- 2-Oxoglutarate <=> Isocitrate. Isocitrate + NADP+ <=> 2-Oxoglutarate + CO2 + NADPH + H+ (R00267, EC 1.1.1.42). Catalysed by isocitrate dehydrogenase: IDH2 (127551400), IDH1 (127553164), 127559976.
- Isocitrate <=> cis-Aconitate. Isocitrate <=> cis-Aconitate + H2O (R01900, EC 4.2.1.3). Catalysed by aconitate hydratase: ACO2 (127538424).
- cis-Aconitate <=> Citrate. Citrate <=> cis-Aconitate + H2O (R01325, EC 4.2.1.3). Catalysed by aconitate hydratase: ACO2.
- Citrate <=> Acetyl-CoA. ATP + Citrate + CoA <=> ADP + Orthophosphate + Acetyl-CoA + Oxaloacetate (R00352, EC 2.3.3.8). Catalysed by ATP citrate (pro-S)-lyase: ACLY (127560139).
- (2S)-Ethylmalonyl-CoA <=> (2R)-Ethylmalonyl-CoA (R09979, EC 5.1.99.1). Catalysed by methylmalonyl-CoA/ethylmalonyl-CoA epimerase: MCEE.
- Oxaloacetate + Acetyl-CoA <=> Citrate. Citrate + CoA <=> Acetyl-CoA + H2O + Oxaloacetate (R00351, EC 2.3.3.1). Catalysed by citrate synthase: CS (127539125).
- Isocitrate <=> Oxalosuccinate. Isocitrate + NADP+ <=> Oxalosuccinate + NADPH + H+ (R01899, EC 1.1.1.42). Catalysed by isocitrate dehydrogenase: IDH2, IDH1, 127559976.
- Oxalosuccinate <=> 2-Oxoglutarate. Oxalosuccinate <=> 2-Oxoglutarate + CO2 (R00268, EC 1.1.1.42). Catalysed by isocitrate dehydrogenase: IDH2, IDH1, 127559976.
- 2-Oxoglutarate <=> L-Glutamate. L-Glutamate + NADP+ + H2O <=> 2-Oxoglutarate + Ammonia + NADPH + H+ (R00248, EC 1.4.1.3). Catalysed by glutamate dehydrogenase (NAD(P)+): GLUD1 (127551786).
- Glutaryl-CoA <=> Crotonoyl-CoA. Glutaryl-CoA + Electron-transferring flavoprotein <=> Crotonoyl-CoA + Reduced electron-transferring flavoprotein + CO2 (R02488, EC 1.3.8.6). Catalysed by glutaryl-CoA dehydrogenase: GCDH (127544800).
- L-2-Aminoadipate <=> 2-Oxoadipate. L-2-Aminoadipate + 2-Oxoglutarate <=> 2-Oxoadipate + L-Glutamate (R01939, EC 2.6.1.39). Catalysed by kynurenine/2-aminoadipate aminotransferase: AADAT (127540969).
- Glycine <=> L-Serine. 5,10-Methylenetetrahydrofolate + Glycine + H2O <=> Tetrahydrofolate + L-Serine (R00945, EC 2.1.2.1). Catalysed by glycine hydroxymethyltransferase: SHMT2 (127564200).
- L-Serine <=> Hydroxypyruvate. L-Serine + Glyoxylate <=> Hydroxypyruvate + Glycine (R00588, EC 2.6.1.45). Catalysed by alanine-glyoxylate transaminase / serine-glyoxylate transaminase / serine-pyruvate transaminase: AGXT (127558364).
- Hydroxypyruvate <=> D-Glycerate. D-Glycerate + NAD+ <=> Hydroxypyruvate + NADH + H+ (R01388, EC 1.1.1.81). Catalysed by glyoxylate/hydroxypyruvate reductase: GRHPR (127561005).
- D-Glycerate <=> 2-Phospho-D-glycerate. D-Glycerate + ATP <=> 2-Phospho-D-glycerate + ADP (R08572, EC 2.7.1.165). Catalysed by glycerate 2-kinase: GLYCTK (127554026).
- 2-Phospho-D-glycerate <=> Phosphoenolpyruvate. 2-Phospho-D-glycerate <=> Phosphoenolpyruvate + H2O (R00658, EC 4.2.1.11). Catalysed by enolase 1/2/3: ENO2 (127539235), 127555910, 127555911, 127557899, ENO3 (127560942), 127562159.
- 5-Carboxy-2-pentenoyl-CoA <=> (3S)-3-Hydroxyadipyl-CoA. 5-Carboxy-2-pentenoyl-CoA + H2O <=> (3S)-3-Hydroxyadipyl-CoA (R06942, EC 4.2.1.17). Catalysed by enoyl-CoA hydratase / 3-hydroxyacyl-CoA dehydrogenase / 3,2-trans-enoyl-CoA isomerase: EHHADH; enoyl-CoA hydratase / long-chain 3-hydroxyacyl-CoA dehydrogenase: HADHA.
- (3S)-3-Hydroxyadipyl-CoA <=> 3-Oxoadipyl-CoA. (3S)-3-Hydroxyadipyl-CoA + NAD+ <=> 3-Oxoadipyl-CoA + NADH + H+ (R06941, EC 1.1.1.35). Catalysed by 3-hydroxyacyl-CoA dehydrogenase: HADH; enoyl-CoA hydratase / 3-hydroxyacyl-CoA dehydrogenase / 3,2-trans-enoyl-CoA isomerase: EHHADH.
- Oxaloacetate <=> L-Aspartate. L-Aspartate + 2-Oxoglutarate <=> Oxaloacetate + L-Glutamate (R00355, EC 2.6.1.1). Catalysed by aspartate aminotransferase, cytoplasmic: GOT1 (127551774), GOT1L1 (127552398); aspartate aminotransferase, mitochondrial: GOT2 (127547644).
- Pyruvate <=> L-Alanine. L-Alanine + 2-Oxoglutarate <=> Pyruvate + L-Glutamate (R00258, EC 2.6.1.2). Catalysed by alanine transaminase: GPT (127544584).
- Acetate <=> Acetyl-CoA. ATP + Acetate + CoA <=> AMP + Diphosphate + Acetyl-CoA (R00235, EC 6.2.1.1). Catalysed by acetyl-CoA synthetase: ACSS1 (127548417), ACSS2 (127550345).
- Formate + Tetrahydrofolate <=> 10-Formyltetrahydrofolate. Tetrahydrofolate + Formate + ATP <=> ADP + Orthophosphate + 10-Formyltetrahydrofolate (R00943, EC 6.3.4.3). Catalysed by methylenetetrahydrofolate dehydrogenase (NADP+) / methenyltetrahydrofolate cyclohydrolase / formyltetrahydrofolate synthetase: MTHFD1 (127549617).
- 10-Formyltetrahydrofolate <=> 5,10-Methenyltetrahydrofolate. 5,10-Methenyltetrahydrofolate + H2O <=> 10-Formyltetrahydrofolate + H+ (R01655, EC 3.5.4.9). Catalysed by methylenetetrahydrofolate dehydrogenase (NADP+) / methenyltetrahydrofolate cyclohydrolase / formyltetrahydrofolate synthetase: MTHFD1.
- 5,10-Methenyltetrahydrofolate <=> 5,10-Methylenetetrahydrofolate. 5,10-Methylenetetrahydrofolate + NADP+ <=> 5,10-Methenyltetrahydrofolate + NADPH (R01220, EC 1.5.1.5). Catalysed by methylenetetrahydrofolate dehydrogenase (NADP+) / methenyltetrahydrofolate cyclohydrolase / formyltetrahydrofolate synthetase: MTHFD1.
- (2R)-3-Sulfolactate <=> 3-Sulfopyruvate. (2R)-3-Sulfolactate + NAD+ <=> 3-Sulfopyruvate + NADH + H+ (R07136, EC 1.1.1.37). Catalysed by malate dehydrogenase: MDH1; malate dehydrogenase: MDH2.
- 3-Oxopropanoate <=> Acetyl-CoA. 3-Oxopropanoate + CoA + NAD+ <=> Acetyl-CoA + CO2 + NADH + H+ (R00705, EC 1.2.1.18, 1.2.1.27). Catalysed by malonate-semialdehyde dehydrogenase (acetylating) / methylmalonate-semialdehyde dehydrogenase: ALDH6A1 (127549511).
- 3-Oxopropanoate <=> Acetyl-CoA. 3-Oxopropanoate + CoA + NADP+ <=> Acetyl-CoA + CO2 + NADPH + H+ (R00706, EC 1.2.1.18). Catalysed by malonate-semialdehyde dehydrogenase (acetylating) / methylmalonate-semialdehyde dehydrogenase: ALDH6A1.
- Glycerone <=> Glycerone phosphate. ATP + Glycerone <=> ADP + Glycerone phosphate (R01011, EC 2.7.1.29). Catalysed by triose/dihydroxyacetone kinase / FAD-AMP lyase (cyclizing): TKFC (127539826).
- D-Fructose 6-phosphate <=> D-Fructose 1,6-bisphosphate. ATP + D-Fructose 6-phosphate <=> ADP + D-Fructose 1,6-bisphosphate (R00756, EC 2.7.1.11). Catalysed by 6-phosphofructokinase 1: PFKM (127537829), PFKP (127538403), PFKL (127562454).
- (S)-Malate <=> Pyruvate + CO2. (S)-Malate + NADP+ <=> Pyruvate + CO2 + NADPH + H+ (R00216, EC 1.1.1.40). Catalysed by malate dehydrogenase (oxaloacetate-decarboxylating)(NADP+): ME3 (127555158), ME1 (127561956).
- Acetaldehyde <=> Acetate. Acetaldehyde + NAD+ + H2O <=> Acetate + NADH + H+ (R00710, EC 1.2.1.3). Catalysed by aldehyde dehydrogenase (NAD+): ALDH2 (127545479), ALDH16A1 (127556545), ALDH3A2 (127558784), ALDH1B1 (127560856); aldehyde dehydrogenase family 9 member A1: ALDH9A1 (127562963); aldehyde dehydrogenase family 7 member A1: ALDH7A1 (127560239).
- Acetaldehyde <=> Acetate. Acetaldehyde + NADP+ + H2O <=> Acetate + NADPH + H+ (R00711, EC 1.2.1.5). Catalysed by aldehyde dehydrogenase (NAD(P)+): ALDH3B1 (127542054), 127542135, 127558786.
- Ethylene oxide <=> Ethylene glycol. Ethylene oxide + H2O <=> Ethylene glycol (R05842, EC 3.3.2.10). Catalysed by soluble epoxide hydrolase / lipid-phosphate phosphatase: EPHX2 (127548796), 127548797.
- Glycolate <=> Glyoxylate. Glycolate + NADP+ <=> Glyoxylate + NADPH + H+ (R00465, EC 1.1.1.79). Catalysed by glyoxylate/hydroxypyruvate reductase: GRHPR.
- Glycolate <=> Glyoxylate. Glycolate + Oxygen <=> Glyoxylate + Hydrogen peroxide (R00475, EC 1.1.3.15). Catalysed by (S)-2-hydroxy-acid oxidase: HAO1 (127548501), HAO2 (127559199).
- Succinate <=> Succinyl-CoA. ITP + Succinate + CoA <=> IDP + Orthophosphate + Succinyl-CoA (R00727, EC 6.2.1.4). Catalysed by succinyl-CoA synthetase alpha subunit: SUCLG1 (127547424).
- Fumarate + Acetoacetate <=> 4-Fumarylacetoacetate. Acetoacetate + Fumarate <=> 4-Fumarylacetoacetate + H2O (R01364, EC 3.7.1.2). Catalysed by fumarylacetoacetase: FAH (127551428).
- Pyruvate <=> Phosphoenolpyruvate. ATP + Pyruvate <=> ADP + Phosphoenolpyruvate (R00200, EC 2.7.1.40). Catalysed by pyruvate kinase: PKM (127551836).
- Pyruvate <=> Acetyl-CoA. Pyruvate + CoA + NAD+ <=> Acetyl-CoA + CO2 + NADH + H+ (R00209, EC 1.2.1.104). Catalysed by pyruvate dehydrogenase E1 component subunit alpha: PDHA1 (127553984), 127562789; pyruvate dehydrogenase E1 component subunit beta: PDHB (127550698); dihydrolipoyl dehydrogenase: DLD (127564815); pyruvate dehydrogenase E2 component (dihydrolipoyllysine-residue acetyltransferase): DLAT (127554977).
- Succinate semialdehyde <=> Succinate. Succinate semialdehyde + NAD+ + H2O <=> Succinate + NADH + H+ (R00713, EC 1.2.1.24). Catalysed by succinate-semialdehyde dehydrogenase: ALDH5A1 (127544110).
- Oxaloacetate <=> Phosphoenolpyruvate. GTP + Oxaloacetate <=> GDP + Phosphoenolpyruvate + CO2 (R00431, EC 4.1.1.32). Catalysed by phosphoenolpyruvate carboxykinase (GTP): PCK1 (127548953), PCK2 (127551073).
- Oxaloacetate <=> Phosphoenolpyruvate. ITP + Oxaloacetate <=> IDP + Phosphoenolpyruvate + CO2 (R00726, EC 4.1.1.32). Catalysed by phosphoenolpyruvate carboxykinase (GTP): PCK1, PCK2.
- L-Glutamate <=> 2-Oxoglutarate. L-Glutamate + NAD+ + H2O <=> 2-Oxoglutarate + Ammonia + NADH + H+ (R00243, EC 1.4.1.3). Catalysed by glutamate dehydrogenase (NAD(P)+): GLUD1.
- 2-Oxoglutarate <=> Succinyl-CoA. 2-Oxoglutarate + CoA + NAD+ <=> Succinyl-CoA + CO2 + NADH + H+ (R08549, EC 1.2.1.105). Catalysed by dihydrolipoyl dehydrogenase: DLD; 2-oxoglutarate dehydrogenase E2 component (dihydrolipoamide succinyltransferase): DLST (127549491).
- L-Glutamate <=> 4-Aminobutanoate. L-Glutamate <=> 4-Aminobutanoate + CO2 (R00261, EC 4.1.1.15). Catalysed by glutamate decarboxylase: 127546359, GAD1 (127554560), GAD2 (127564222).
- 4-Aminobutanoate <=> Succinate semialdehyde. 4-Aminobutanoate + 2-Oxoglutarate <=> Succinate semialdehyde + L-Glutamate (R01648, EC 2.6.1.19). Catalysed by 4-aminobutyrate aminotransferase / (S)-3-amino-2-methylpropionate transaminase: ABAT (127539407).
- L-Glutamate <=> L-Glutamyl-tRNA(Glu). tRNA(Glu) + L-Glutamate + ATP <=> L-Glutamyl-tRNA(Glu) + Diphosphate + AMP (R05578, EC 6.1.1.17). Catalysed by glutamyl-tRNA synthetase: EARS2 (127540179); bifunctional glutamyl/prolyl-tRNA synthetase: EPRS1 (127562505).
- Hydroxymethylbilane <=> Uroporphyrinogen III. Hydroxymethylbilane <=> Uroporphyrinogen III + H2O (R03165, EC 4.2.1.75). Catalysed by uroporphyrinogen-III synthase: UROS (127552192).
- Isocitrate <=> 2-Oxoglutarate. Isocitrate + NAD+ <=> 2-Oxoglutarate + CO2 + NADH + H+ (R00709, EC 1.1.1.41). Catalysed by isocitrate dehydrogenase (NAD+): 127564657.
- 3-Phospho-D-glycerate <=> 3-Phosphonooxypyruvate. 3-Phospho-D-glycerate + NAD+ <=> 3-Phosphonooxypyruvate + NADH + H+ (R01513, EC 1.1.1.95). Catalysed by D-3-phosphoglycerate dehydrogenase / 2-oxoglutarate reductase: PHGDH (127559196).
- D-Ribose 5-phosphate <=> 5-Phospho-alpha-D-ribose 1-diphosphate. ATP + D-Ribose 5-phosphate <=> AMP + 5-Phospho-alpha-D-ribose 1-diphosphate (R01049, EC 2.7.6.1). Catalysed by ribose-phosphate pyrophosphokinase: 127542486, PRPS2 (127553641).
- L-Pipecolate <=> (S)-2,3,4,5-Tetrahydropyridine-2-carboxylate. L-Pipecolate + Oxygen <=> (S)-2,3,4,5-Tetrahydropyridine-2-carboxylate + Hydrogen peroxide (R02204, EC 1.5.3.7). Catalysed by sarcosine oxidase / L-pipecolate oxidase: PIPOX (127558900).
- L-2-Aminoadipate 6-semialdehyde <=> L-2-Aminoadipate. L-2-Aminoadipate 6-semialdehyde + NAD+ + H2O <=> L-2-Aminoadipate + NADH + H+ (R03102, EC 1.2.1.31). Catalysed by aldehyde dehydrogenase family 7 member A1: ALDH7A1.
- L-2-Aminoadipate 6-semialdehyde <=> L-2-Aminoadipate. L-2-Aminoadipate 6-semialdehyde + NADP+ + H2O <=> L-2-Aminoadipate + NADPH + H+ (R03103, EC 1.2.1.31). Catalysed by aldehyde dehydrogenase family 7 member A1: ALDH7A1.
- L-Serine <=> 5,10-Methylenetetrahydromethanopterin. L-Serine + 5,6,7,8-Tetrahydromethanopterin <=> 5,10-Methylenetetrahydromethanopterin + Glycine + H2O (R09099, EC 2.1.2.1). Catalysed by glycine hydroxymethyltransferase: SHMT2.
- 2-Phospho-D-glycerate <=> 3-Phospho-D-glycerate (R01518, EC 5.4.2.11). Catalysed by 2,3-bisphosphoglycerate-dependent phosphoglycerate mutase: PGAM1 (127551749); bisphosphoglycerate/phosphoglycerate mutase: BPGM (127539411).
- alpha-D-Glucose 6-phosphate <=> beta-D-Fructose 6-phosphate (R02740, EC 5.3.1.9). Catalysed by glucose-6-phosphate isomerase: GPI.
- Homogentisate <=> 4-Maleylacetoacetate. Homogentisate + Oxygen <=> 4-Maleylacetoacetate (R02519, EC 1.13.11.5). Catalysed by homogentisate 1,2-dioxygenase: HGD (127554116).
- 4-Maleylacetoacetate <=> 4-Fumarylacetoacetate (R03181, EC 5.2.1.2). Catalysed by maleylacetoacetate isomerase: GSTZ1 (127549463).
- 3-Fumarylpyruvate <=> Fumarate + Pyruvate. 3-Fumarylpyruvate + H2O <=> Fumarate + Pyruvate (R01085, EC 3.7.1.5). Catalysed by acylpyruvate hydrolase: FAHD1 (127543401).
- Gentisate aldehyde <=> 2,5-Dihydroxybenzoate. 2,5-Dihydroxybenzoate + Hydrogen peroxide <=> Gentisate aldehyde + Oxygen + H2O (R02657, EC 1.2.3.1). Catalysed by aldehyde oxidase: 127554414, 127554416, 127557040, 127557273.
- S-(Hydroxymethyl)glutathione <=> S-Formylglutathione. S-(Hydroxymethyl)glutathione + NAD+ <=> S-Formylglutathione + NADH + H+ (R06983, EC 1.1.1.284). Catalysed by S-(hydroxymethyl)glutathione dehydrogenase / alcohol dehydrogenase: 127541245.
- S-Formylglutathione <=> Formate. S-Formylglutathione + H2O <=> Formate + Glutathione (R00527, EC 3.1.2.12). Catalysed by S-formylglutathione hydrolase: ESD (127555175).
- 5-Methyltetrahydrofolate <=> 5,10-Methylenetetrahydrofolate. 5-Methyltetrahydrofolate + NADP+ <=> 5,10-Methylenetetrahydrofolate + NADPH + H+ (R01224, EC 1.5.1.53). Catalysed by methylenetetrahydrofolate reductase (NADPH): MTHFR (127555865).
- D-Gluconic acid <=> 6-Phospho-D-gluconate. ATP + D-Gluconic acid <=> ADP + 6-Phospho-D-gluconate (R01737, EC 2.7.1.12). Catalysed by gluconokinase: IDNK (127541214).
- Xanthine <=> Urate. Xanthine + NAD+ + H2O <=> Urate + NADH + H+ (R02103, EC 1.17.1.4). Catalysed by xanthine dehydrogenase/oxidase: XDH (127548630).
- Urate <=> 5-Hydroxyisourate. Urate + Oxygen + H2O <=> 5-Hydroxyisourate + Hydrogen peroxide (R02106, EC 1.7.3.3). Catalysed by urate oxidase: 127563018.
- 5-Hydroxyisourate <=> 5-Hydroxy-2-oxo-4-ureido-2,5-dihydro-1H-imidazole-5-carboxylate. 5-Hydroxyisourate + H2O <=> 5-Hydroxy-2-oxo-4-ureido-2,5-dihydro-1H-imidazole-5-carboxylate (R06601, EC 3.5.2.17). Catalysed by 5-hydroxyisourate hydrolase: 127547757.
- (S)-Allantoin <=> Allantoate. (S)-Allantoin + H2O <=> Allantoate (R02425, EC 3.5.2.5). Catalysed by allantoinase: 127556968.
- Allantoate <=> (S)-Ureidoglycolate + Urea. Allantoate + H2O <=> (S)-Ureidoglycolate + Urea (R02422, EC 3.5.3.4). Catalysed by allantoicase: ALLC (127548595).
- Ammonia <=> L-Glutamine. ATP + L-Glutamate + Ammonia <=> ADP + Orthophosphate + L-Glutamine (R00253, EC 6.3.1.2). Catalysed by glutamine synthetase: GLUL (127562827).
- 1,3,7-Trimethyluric acid <=> 3,6,8-Trimethylallantoin. 1,3,7-Trimethyluric acid + Oxygen + 2 H2O <=> 3,6,8-Trimethylallantoin + CO2 + Hydrogen peroxide (R07981, EC 1.7.3.3). Catalysed by urate oxidase: 127563018.
- 3'-Phosphoadenylyl sulfate <=> Adenylyl sulfate. 3'-Phosphoadenylyl sulfate + H2O <=> Adenylyl sulfate + Orthophosphate (R00508, EC 3.1.3.7). Catalysed by 3'(2'), 5'-bisphosphate nucleotidase: BPNT1 (127562502).
- Sulfite <=> Sulfate. Sulfite + Oxygen + H2O <=> Sulfate + Hydrogen peroxide (R00533, EC 1.8.3.1). Catalysed by sulfite oxidase: SUOX (127564949).
- Hydrogen sulfide <=> S-Sulfanylglutathione. Hydrogen sulfide + Glutathione + Quinone <=> S-Sulfanylglutathione + Hydroquinone (R11929, EC 1.8.5.8). Catalysed by eukaryotic sulfide quinone oxidoreductase: SQOR (127549346).
- S-Sulfanylglutathione <=> Sulfite. S-Sulfanylglutathione + Oxygen + H2O <=> Glutathione + Sulfite (R08678, EC 1.13.11.18). Catalysed by sulfur dioxygenase: ETHE1 (127556409).
- Methanethiol <=> Hydrogen sulfide. Methanethiol + Oxygen + H2O <=> Hydrogen sulfide + Formaldehyde + Hydrogen peroxide (R01851, EC 1.8.3.4). Catalysed by methanethiol oxidase: SELENBP1 (127559075).
- Thiosulfate <=> Sulfite. Thiosulfate + Cyanide ion <=> Sulfite + Thiocyanate (R01931, EC 2.8.1.1). Catalysed by thiosulfate/3-mercaptopyruvate sulfurtransferase: MPST (127538155), TST (127538156).
- Carbamoyl phosphate <=> Ammonia + CO2. 2 ATP + Ammonia + CO2 + H2O <=> 2 ADP + Orthophosphate + Carbamoyl phosphate (R00149, EC 6.3.4.16). Catalysed by carbamoyl-phosphate synthase (ammonia): CPS1 (127553150).
- D-Glucose 1-phosphate <=> UDP-glucose. UTP + D-Glucose 1-phosphate <=> Diphosphate + UDP-glucose (R00289, EC 2.7.7.9). Catalysed by UTP--glucose-1-phosphate uridylyltransferase: UGP2 (127548131).
- UDP-glucose <=> UDP-glucuronate. UDP-glucose + H2O + 2 NAD+ <=> UDP-glucuronate + 2 NADH + 2 H+ (R00286, EC 1.1.1.22). Catalysed by UDPglucose 6-dehydrogenase: UGDH (127540304).
- O-Phospho-L-serine <=> L-Serine. O-Phospho-L-serine + H2O <=> L-Serine + Orthophosphate (R00582, EC 3.1.3.3). Catalysed by phosphoserine phosphatase: PSPH (127558747).
- Ethanol <=> Acetaldehyde. Ethanol + NADP+ <=> Acetaldehyde + NADPH + H+ (R00746, EC 1.1.1.2). Catalysed by alcohol dehydrogenase (NADP+): AKR1A1 (127563408).
- Ethanol <=> Acetaldehyde. Ethanol + NAD+ <=> Acetaldehyde + NADH + H+ (R00754, EC 1.1.1.1). Catalysed by S-(hydroxymethyl)glutathione dehydrogenase / alcohol dehydrogenase: 127541245.
- D-Fructose <=> D-Fructose 1-phosphate. ATP + D-Fructose <=> ADP + D-Fructose 1-phosphate (R00866, EC 2.7.1.3). Catalysed by ketohexokinase: KHK (127548753).
- D-Fructose 1-phosphate <=> Glycerone phosphate. D-Fructose 1-phosphate <=> Glycerone phosphate + D-Glyceraldehyde (R02568, EC 4.1.2.13). Catalysed by fructose-bisphosphate aldolase, class I: 127539483, 127542881, 127552967, ALDOB, ALDOA, ALDOC.
- alpha-D-Glucose <=> beta-D-Glucose (R01602, EC 5.1.3.3). Catalysed by aldose 1-epimerase: GALM (127548003).
- D-Glucono-1,5-lactone <=> D-Gluconic acid. D-Glucono-1,5-lactone + H2O <=> D-Gluconic acid (R01519, EC 3.1.1.17). Catalysed by gluconolactonase: 127553703, 127553704.
- beta-D-Glucose <=> beta-D-Glucose 6-phosphate. ATP + beta-D-Glucose <=> ADP + beta-D-Glucose 6-phosphate (R01600, EC 2.7.1.1, 2.7.1.2). Catalysed by hexokinase: 127548201, HK3 (127550266), HK1 (127552092), HKDC1 (127552093); glucokinase: GCK (127548834).
- beta-D-Glucose <=> beta-D-Glucose 6-phosphate. beta-D-Glucose + ADP <=> beta-D-Glucose 6-phosphate + AMP (R09086, EC 2.7.1.147). Catalysed by ADP-dependent glucokinase: ADPGK (127552009).
- alpha-D-Glucose <=> alpha-D-Glucose 6-phosphate. ATP + alpha-D-Glucose <=> ADP + alpha-D-Glucose 6-phosphate (R01786, EC 2.7.1.1, 2.7.1.2). Catalysed by hexokinase: 127548201, HK3, HK1, HKDC1; glucokinase: GCK.
- alpha-D-Glucose <=> alpha-D-Glucose 6-phosphate. alpha-D-Glucose + ADP <=> alpha-D-Glucose 6-phosphate + AMP (R09085, EC 2.7.1.147). Catalysed by ADP-dependent glucokinase: ADPGK.
- D-Glucose 1-phosphate <=> alpha-D-Glucose 6-phosphate (R00959, EC 5.4.2.2). Catalysed by phosphoglucomutase: PGM1 (127563210); phosphoglucomutase / phosphopentomutase: PGM2 (127540045).
- Butanoyl-CoA <=> Crotonoyl-CoA. Butanoyl-CoA + FAD <=> FADH2 + Crotonoyl-CoA (R01175, EC 1.3.8.1). Catalysed by butyryl-CoA dehydrogenase: ACADS (127545568).
- Benzoyl phosphate <=> Benzoate. Benzoyl phosphate + H2O <=> Benzoate + Orthophosphate (R01421, EC 3.6.1.7). Catalysed by acylphosphatase: ACYP2 (127548080), ACYP1 (127549495).
- Pyridoxal <=> 4-Pyridoxate. Pyridoxal + Oxygen + H2O <=> 4-Pyridoxate + Hydrogen peroxide (R01709, EC 1.2.3.1). Catalysed by aldehyde oxidase: 127554414, 127554416, 127557040, 127557273.
- Pyridoxamine <=> Pyridoxal. Pyridoxamine + H2O + Oxygen <=> Pyridoxal + Ammonia + Hydrogen peroxide (R01710, EC 1.4.3.5). Catalysed by pyridoxamine 5'-phosphate oxidase: PNPO (127560263).
- Pyridoxine <=> Pyridoxal. Pyridoxine + Oxygen <=> Pyridoxal + Hydrogen peroxide (R01711, EC 1.4.3.5). Catalysed by pyridoxamine 5'-phosphate oxidase: PNPO.
- (S)-Lactate <=> Pyruvate. (S)-Lactate + NAD+ <=> Pyruvate + NADH + H+ (R00703, EC 1.1.1.27). Catalysed by L-lactate dehydrogenase: 127538096, LDHA (127539849), 127540293, 127540665, LDHB (127564229).
- epsilon-Caprolactone <=> 6-Hydroxyhexanoic acid. epsilon-Caprolactone + H2O <=> 6-Hydroxyhexanoic acid (R03751, EC 3.1.1.17). Catalysed by gluconolactonase: 127553703, 127553704.
- 6-Hydroxyhexanoic acid <=> Adipate semialdehyde. 6-Hydroxyhexanoic acid + NADP+ <=> Adipate semialdehyde + NADPH + H+ (R05231, EC 1.1.1.2). Catalysed by alcohol dehydrogenase (NADP+): AKR1A1.
- 3-Hydroxy-3-(4-methylpent-3-en-1-yl)glutaryl-CoA <=> 7-Methyl-3-oxo-6-octenoyl-CoA. 3-Hydroxy-3-(4-methylpent-3-en-1-yl)glutaryl-CoA <=> 7-Methyl-3-oxo-6-octenoyl-CoA + Acetate (R08090, EC 4.1.3.4). Catalysed by hydroxymethylglutaryl-CoA lyase: HMGCL (127555710), HMGCLL1 (127561872).
- 3-Hydroxy-5-methylhex-4-enoyl-CoA <=> 5-Methyl-3-oxo-4-hexenoyl-CoA. 3-Hydroxy-5-methylhex-4-enoyl-CoA + NAD+ <=> 5-Methyl-3-oxo-4-hexenoyl-CoA + NADH + H+ (R08094, EC 1.1.1.35). Catalysed by 3-hydroxyacyl-CoA dehydrogenase: HADH.
- O-Phospho-L-serine <=> 3-Phosphonooxypyruvate. O-Phospho-L-serine + 2-Oxoglutarate <=> 3-Phosphonooxypyruvate + L-Glutamate (R04173, EC 2.6.1.52). Catalysed by phosphoserine aminotransferase: PSAT1 (127541303).
- Protoanemonin <=> cis-Acetylacrylate. Protoanemonin + H2O <=> cis-Acetylacrylate (R05510, EC 3.1.1.45). Catalysed by carboxymethylenebutenolidase: CMBL (127543628).
- cis-4-Carboxymethylenebut-2-en-4-olide <=> 2-Maleylacetate. cis-4-Carboxymethylenebut-2-en-4-olide + H2O <=> 2-Maleylacetate (R03893, EC 3.1.1.45). Catalysed by carboxymethylenebutenolidase: CMBL.
- Chloroacetaldehyde <=> Chloroacetic acid. Chloroacetaldehyde + NAD+ + H2O <=> Chloroacetic acid + NADH + H+ (R05286, EC 1.2.1.3). Catalysed by aldehyde dehydrogenase (NAD+): ALDH2, ALDH16A1, ALDH3A2, ALDH1B1.
- trans-3-Chloro-2-propene-1-ol <=> trans-3-Chloroallyl aldehyde. trans-3-Chloro-2-propene-1-ol + NAD+ <=> trans-3-Chloroallyl aldehyde + NADH + H+ (R05233, EC 1.1.1.1). Catalysed by S-(hydroxymethyl)glutathione dehydrogenase / alcohol dehydrogenase: 127541245.
- trans-3-Chloroallyl aldehyde <=> trans-3-Chloroacrylic acid. trans-3-Chloroallyl aldehyde + H2O <=> trans-3-Chloroacrylic acid + 2 H+ (R05237, EC 1.2.1.3). Catalysed by aldehyde dehydrogenase (NAD+): ALDH2, ALDH16A1, ALDH3A2, ALDH1B1.
- cis-3-Chloro-2-propene-1-ol <=> cis-3-Chloroallyl aldehyde. cis-3-Chloro-2-propene-1-ol + NAD+ <=> cis-3-Chloroallyl aldehyde + NADH + H+ (R05234, EC 1.1.1.1). Catalysed by S-(hydroxymethyl)glutathione dehydrogenase / alcohol dehydrogenase: 127541245.
- cis-3-Chloroallyl aldehyde <=> cis-3-Chloroacrylic acid. cis-3-Chloroallyl aldehyde + H2O <=> cis-3-Chloroacrylic acid + 2 H+ (R05238, EC 1.2.1.3). Catalysed by aldehyde dehydrogenase (NAD+): ALDH2, ALDH16A1, ALDH3A2, ALDH1B1.
- Phenylacetaldehyde <=> Phenylacetic acid. Phenylacetaldehyde + NAD+ + H2O <=> Phenylacetic acid + NADH + H+ (R02536, EC 1.2.1.5). Catalysed by aldehyde dehydrogenase (NAD(P)+): ALDH3B1, 127542135, 127558786.
- Phenylacetaldehyde <=> Phenylacetic acid. Phenylacetaldehyde + NADP+ + H2O <=> Phenylacetic acid + NADPH + H+ (R02537, EC 1.2.1.5). Catalysed by aldehyde dehydrogenase (NAD(P)+): ALDH3B1, 127542135, 127558786.
- cis-2-Chloro-4-carboxymethylenebut-2-en-1,4-olide <=> 2-Chloromaleylacetate. cis-2-Chloro-4-carboxymethylenebut-2-en-1,4-olide + H2O <=> 2-Chloromaleylacetate (R05511, EC 3.1.1.45). Catalysed by carboxymethylenebutenolidase: CMBL.
- trans-4-Carboxymethylenebut-2-en-4-olide <=> 2-Maleylacetate. trans-4-Carboxymethylenebut-2-en-4-olide + H2O <=> 2-Maleylacetate (R06838, EC 3.1.1.45). Catalysed by carboxymethylenebutenolidase: CMBL.
- 2,5-Dichloro-carboxymethylenebut-2-en-4-olide <=> 2,5-Dichloro-4-oxohex-2-enedioate. 2,5-Dichloro-carboxymethylenebut-2-en-4-olide + H2O <=> 2,5-Dichloro-4-oxohex-2-enedioate (R06835, EC 3.1.1.45). Catalysed by carboxymethylenebutenolidase: CMBL.
- 1-Hydroxymethylnaphthalene <=> 1-Naphthaldehyde. 1-Hydroxymethylnaphthalene + NAD+ <=> 1-Naphthaldehyde + NADH + H+ (R06917, EC 1.1.1.1). Catalysed by S-(hydroxymethyl)glutathione dehydrogenase / alcohol dehydrogenase: 127541245.
- (2-Naphthyl)methanol <=> 2-Naphthaldehyde. (2-Naphthyl)methanol + NAD+ <=> 2-Naphthaldehyde + NADH + H+ (R06927, EC 1.1.1.1). Catalysed by S-(hydroxymethyl)glutathione dehydrogenase / alcohol dehydrogenase: 127541245.
- 2,4-Diamino-6-nitrotoluene <=> 4-Acetamido-2-amino-6-nitrotoluene. 2,4-Diamino-6-nitrotoluene + Acetyl-CoA <=> 4-Acetamido-2-amino-6-nitrotoluene + CoA (R08036, EC 2.3.1.5). Catalysed by arylamine N-acetyltransferase: 127548676.
- Citronellyl-CoA <=> Geranoyl-CoA. Citronellyl-CoA + Acceptor <=> Geranoyl-CoA + Reduced acceptor (R08089, EC 1.3.99.-). Catalysed by citronellyl-CoA dehydrogenase: 127549275.
- 5-Fluoromuconolactone <=> 2-Maleylacetate. 5-Fluoromuconolactone + H2O <=> 2-Maleylacetate + Hydrofluoric acid (R08120, EC 3.1.1.45). Catalysed by carboxymethylenebutenolidase: CMBL.
- 4-Fluoromuconolactone <=> 2-Maleylacetate. 4-Fluoromuconolactone + H2O <=> 2-Maleylacetate + Hydrofluoric acid (R08121, EC 3.1.1.45). Catalysed by carboxymethylenebutenolidase: CMBL.
- L-Fucose <=> L-Fucono-1,5-lactone. L-Fucose + NAD+ <=> L-Fucono-1,5-lactone + NADH + H+ (R08926, EC 1.1.1.122). Catalysed by D-threo-aldose 1-dehydrogenase: HSD17B14 (127556573).
- L-Fuconate <=> 2-Dehydro-3-deoxy-L-fuconate. L-Fuconate <=> 2-Dehydro-3-deoxy-L-fuconate + H2O (R03688, EC 4.2.1.68). Catalysed by L-fuconate dehydratase: ENOSF1 (127543972).
- 2,3,5-Trichlorodienelactone <=> 2,3,5-Trichloromaleylacetate. 2,3,5-Trichlorodienelactone + H2O <=> 2,3,5-Trichloromaleylacetate (R09136, EC 3.1.1.45). Catalysed by carboxymethylenebutenolidase: CMBL.
- 3-Chloro-2-methyldienelactone <=> 3-Chloro-2-methylmaleylacetate. 3-Chloro-2-methyldienelactone + H2O <=> 3-Chloro-2-methylmaleylacetate (R09220, EC 3.1.1.45). Catalysed by carboxymethylenebutenolidase: CMBL.
- 2-Chloro-5-methyl-cis-dienelactone <=> 2-Chloro-5-methylmaleylacetate. 2-Chloro-5-methyl-cis-dienelactone + H2O <=> 2-Chloro-5-methylmaleylacetate (R09222, EC 3.1.1.45). Catalysed by carboxymethylenebutenolidase: CMBL.

[Other genes on the map]
- AMACR (127556387): alpha-methylacyl-CoA racemase isoform X1 [K01796; EC 5.1.99.4]
- PDHX (127541133): dihydrolipoamide dehydrogenase-binding protein of pyruvate dehydrogenase complex [K13997]

Name of this pathway: Microbial metabolism in diverse environments - Antechinus flavipes (yellow-footed antechinus)
KEGG pathway afz01120
Class: Pathway map

[Modules complete in this genome]
- Pentose phosphate pathway (Pentose phosphate cycle) (M00004)
- Pentose phosphate pathway, oxidative phase, glucose-6P => ribulose-5P (M00006)
- Pentose phosphate pathway, non-oxidative phase, fructose-6P => ribose-5P (M00007)
